Tropane, piperidine and pyridine alkaloid biosynthesis in Natrialba magadii (strain ATCC 43099 / DSM 3394 / NCIMB 2190 / MS3)
Subsystem of Path2Models BMID000000140512, a genome-scale metabolic model of Natrialba magadii (strain ATCC 43099 / DSM 3394 / NCIMB 2190 / MS3). It holds 3 reactions and 3 genes.
The model assigns no subsystems; reactions are grouped by the KEGG pathway of their KEGG reaction, so a group may be only a fragment of its pathway. Arrows are two-way because the pipeline did not curate directions.

reaction | equation | compartment | EC | gene rule | PMID
MNXR32168_i: L-Phenylalanine:2-oxoglutarate aminotransferase | 2-oxoglutarate + L-phenylalanine ⇌ keto-phenylpyruvate + L-glutamate | intracellular | 2.6.1.1, 2.6.1.24, 2.6.1.42, 2.6.1.5, 2.6.1.57, 2.6.1.58, 2.6.1.60, 2.6.1.7, 2.6.1.9 | hisC [Nmag_0607] or NMAG_RS02555 [Nmag_0545] or NMAG_RS15775 [Nmag_3263] | -
MNXR8072_i: L-phenylalanine:pyruvate aminotransferase | pyruvate + L-phenylalanine ⇌ keto-phenylpyruvate + L-alanine zwitterion | intracellular | 2.6.1.58 | NMAG_RS02555 [Nmag_0545] or hisC [Nmag_0607] or NMAG_RS15775 [Nmag_3263] | -
MNXR317_i: (S)-2-Amino-6-oxohexanoate hydro-lyase (spontaneous) | H(+) + H2O + L-1-piperideine-6-carboxylate ⇌ allysine zwitterion | intracellular | 1.4.1.18 | - | -

Genes: hisC, NMAG_RS02555, NMAG_RS15775